# De Novo Triacylglycerol Biosynthesis TG(20:3(5Z,8Z,11Z)/20:3(5Z,8Z,11Z)/18:4(6Z,9Z,12Z,15Z)) (SMP0136606)

Organism: Mus musculus
Category: Metabolite Pathway / Metabolic

## Description
A triglyceride (TG, triacylglycerol, TAG, or triacylglyceride) is an ester derived from glycerol and three fatty acids. Triglycerides are the main constituents of body fat in humans and other animals, as well as vegetable fat. They are also present in the blood to enable the bidirectional transference of adipose fat and blood glucose from the liver, and are a major component of human skin oils. (Wikipedia) De novo biosynthesis of triglycerides is also known as the phosphatidic acid pathway, and it is mainly associated with the liver and adipose tissue. All membrane-localized enzymes are coloured dark green in the image. First, dihydroxyacetone phosphate (or glycerone phosphate) from glycolysis is used by the cytosolic enzyme glycerol-3-phosphate dehydrogenase [NAD(+)] to synthesize sn-glycerol 3-phosphate. Second, the mitochondrial outer membrane enzyme glycerol-3-phosphate acyltransferase esterifies an acyl-group to the sn-1 position of sn-glycerol 3-phosphate to form 1-acyl-sn-glycerol 3-phosphate (lysophosphatidic acid or LPA). The next three steps are localized to the endoplasmic reticulum membrane. The enzyme 1-acyl-sn-glycerol-3-phosphate acyltransferase converts LPA into phosphatidic acid (1,2-diacyl-sn-glycerol 3-phosphate) by esterifying an acyl-group to the sn-2 position of the glycerol backbone. Next, magnesium-dependent phosphatidate phosphatase catalyzes the conversion of phosphatidic acid into diacylglycerol. Last, the enzyme diacylglycerol O-acyltransferase synthesizes triacylglycerol from diacylglycerol and a fatty acyl-CoA.

## Reactions among these elements
1. Dihydroxyacetone phosphate + NADH => Glycerol 3-phosphate + NAD; catalyst: Glycerol-3-phosphate dehydrogenase [NAD(+)], cytoplasmic (Gpd1)
2. Meadoyl-CoA + Glycerol 3-phosphate => Coenzyme A + LysoPA(20:3(5Z,8Z,11Z)/0:0); catalyst: Glycerol-3-phosphate acyltransferase (Gpam)
3. LysoPA(20:3(5Z,8Z,11Z)/0:0) + Meadoyl-CoA => Coenzyme A + PA(20:3(5Z,8Z,11Z)/20:3(5Z,8Z,11Z)); catalyst: 1-Acyl-sn-glycerol-3-phosphate acyltransferase (Agpat2)
4. PA(20:3(5Z,8Z,11Z)/20:3(5Z,8Z,11Z)) + Water => DG(20:3(5Z,8Z,11Z)/20:3(5Z,8Z,11Z)/0:0) + Phosphate; catalyst: Phosphatidate phosphatase (Lpin1)
5. DG(20:3(5Z,8Z,11Z)/20:3(5Z,8Z,11Z)/0:0) + Stearidonoyl-CoA => TG(20:3(5Z,8Z,11Z)/20:3(5Z,8Z,11Z)/18:4(6Z,9Z,12Z,15Z)) + Coenzyme A; catalyst: Diacylglycerol O-acyltransferase

## Proteins
Glycerol-3-phosphate dehydrogenase [NAD(+)], cytoplasmic (Gpd1, P13707); Glycerol-3-phosphate dehydrogenase [NAD(+)], cytoplasmic (Gpd1, Q5DTS5); Glycerol-3-phosphate acyltransferase; 1-acyl-sn-glycerol-3-phosphate acyltransferase

## Genes in the diagram
Gpam, Agpat1, Lpin1, Dgat1

## Metabolites
Coenzyme A; DG(20:3(5Z,8Z,11Z)/20:3(5Z,8Z,11Z)/0:0); Dihydroxyacetone phosphate; Glycerol 3-phosphate; Hydrogen Ion; LysoPA(20:3(5Z,8Z,11Z)/0:0); Meadoyl-CoA; NAD; NADH; PA(20:3(5Z,8Z,11Z)/20:3(5Z,8Z,11Z)); Phosphate; Stearidonoyl-CoA; TG(20:3(5Z,8Z,11Z)/20:3(5Z,8Z,11Z)/18:4(6Z,9Z,12Z,15Z)); Water

## References
PMID 3027100, PMID 3755721, PMID 3015943, PMID 1721057, PMID 16682971, PMID 16141072, PMID 9299423, PMID 14656967, PMID 15367102, PMID 11792863, PMID 11138012, PMID 9789033